Fatty acid activation in an organism or community that the file does not name
Subsystem of EcuniculiEC3 (maureencarey/paradigm), a genome-scale metabolic model of an organism or community that the file does not name. It holds 7 reactions and 2 genes.
The model file names no subsystems; reactions are grouped by the subsystem or pathway that their identifiers have in BiGG, VMH, KEGG or MetaCyc, so a group may be only a fragment of its pathway.

reaction | equation | compartment | EC | gene rule | PMID
Fatty acid  CoA ligase  octadecanoate | ATP + CoA + Octadecanoate (n-C18:0) => AMP + Diphosphate + Stearoyl-CoA (n-C18:0CoA) | cytosol | 6.2.1.3 | AEWR_100830-t26_1-p1 | -
Linoleic acid:CoA ligase (AMP-forming) | ATP + CoA + Linoleic acid (all cis C18:2) n-6 => AMP + Linoleic coenzyme A + Diphosphate | cytosol | 6.2.1.3 | AEWR_100810-t26_1-p1 or AEWR_100830-t26_1-p1 | -
Fatty acid  CoA ligase  hexadecenoate | ATP + CoA + Hexadecenoate (n-C16:1) => AMP + Hexadecenoyl-CoA (n-C16:1CoA) + Diphosphate | cytosol | - | AEWR_100830-t26_1-p1 | -
Gamma-Linolenic acid:CoA ligase (AMP-forming) | ATP + CoA + Gamma-linolenic acid => AMP + Gamma-linolenoyl-CoA + Diphosphate | cytosol | - | AEWR_100810-t26_1-p1 or AEWR_100830-t26_1-p1 | -
Fatty acid  CoA ligase  hexadecanoate | ATP + CoA + Hexadecanoate (n-C16:0) => AMP + Palmitoyl-CoA (n-C16:0CoA) + Diphosphate | cytosol | 6.2.1.3 | AEWR_100810-t26_1-p1 or AEWR_100830-t26_1-p1 | -
Fatty acid  CoA ligase  octadecenoate | ATP + CoA + Octadecenoate (n-C18:1) => AMP + Octadecenoyl-CoA (n-C18:1CoA) + Diphosphate | cytosol | - | AEWR_100830-t26_1-p1 | -
Alpha-Linolenic acid:CoA ligase (AMP-forming) | ATP + CoA + Alpha-Linolenic acid, C18:3, n-3 => AMP + Alpha-Linolenoyl-CoA + Diphosphate | cytosol | 6.2.1.3 | AEWR_100810-t26_1-p1 or AEWR_100830-t26_1-p1 | -